EMBL GEMs Staphylococcus simulans FDAARGOS 124: Glyoxylate Metabolism
Organism: Staphylococcus simulans FDAARGOS 124
3 reactions and 4 genes.
The model file names no subsystems; reactions are grouped by the subsystem or pathway that their identifiers have in BiGG, VMH, KEGG or MetaCyc, so a group may be only a fragment of its pathway.

1. Glycerate kinase, EC 2.7.1.31
   ATP + (R)-Glycerate -> 3-Phospho-D-glycerate + ADP + H+  (cytosol)
   Genes: WP_061054754.1 or WP_061054858.1 or WP_061055102.1

2. Glycolate dehydrogenase (NAD), EC 1.1.1.79
   Glyoxylate + H+ + Nicotinamide adenine dinucleotide - reduced -> Glycolate + Nicotinamide adenine dinucleotide  (cytosol)
   Genes: WP_061054817.1

3. Glycolate dehydrogenase (NADP), EC 1.1.1.79
   Glyoxylate + H+ + Nicotinamide adenine dinucleotide phosphate - reduced -> Glycolate + Nicotinamide adenine dinucleotide phosphate  (cytosol)
   Genes: WP_061054817.1

Genes: WP_061054754.1, WP_061054858.1, WP_061055102.1, WP_061054817.1